One subsystem of Path2Models BMID000000141067, a genome-scale metabolic model of Actinoplanes missouriensis (strain ATCC 14538 / DSM 43046 / CBS 188.64 / JCM 3121 / NCIMB 12654 / NBRC 102363 / 431): 14 reactions and 19 genes.
The model assigns no subsystems; reactions are grouped by the KEGG pathway of their KEGG reaction, so a group may be only a fragment of its pathway. Arrows are two-way because the pipeline did not curate directions.

1. D-Ribulose-5-phosphate 3-epimerase, EC 5.1.3.1
   D-xylulose 5-phosphate(2-) <=> D-ribulose 5-phosphate(2-)  (intracellular)
   Genes: AMIS_62000

2. L-Arabinose aldose-ketose-isomerase, EC 5.3.1.4
   L-arabinopyranose <=> L-Ribulose  (intracellular)
   Genes: AMIS_52230 or AMIS_55650

3. ATP:D-xylulose 5-phosphotransferase, EC 2.7.1.17
   H(+) + D-xylulose 5-phosphate(2-) + ADP <=> ATP + D-Xylulose  (intracellular)
   Genes: AMIS_10360 or AMIS_22430

4. D-xylose aldose-ketose-isomerase, EC 5.3.1.5
   D-xylose <=> D-Xylulose  (intracellular)
   Genes: AMIS_10350

5. UTP:alpha-D-glucose-1-phosphate uridylyltransferase, EC 2.7.7.9
   H(+) + diphosphate(3-) + UDP-D-glucose(2-) <=> H(+) + UTP (3-) + alpha-D-glucose 1-phosphate(2-)  (intracellular)
   Genes: AMIS_75310

6. D-glucuronate aldose-ketose-isomerase, EC 5.3.1.12
   D-glucopyranuronate <=> D-fructuronate  (intracellular)
   Genes: AMIS_46540 or AMIS_55120

7. D-Mannonate:NAD+ 5-oxidoreductase, EC 1.1.1.57
   H(+) + NADH(2-) + D-fructuronate <=> D-mannonate + NAD(+)  (intracellular)
   Genes: AMIS_55110

8. UDP-glucose:NAD+ 6-oxidoreductase, EC 1.1.1.22
   H2O + UDP-D-glucose(2-) + 2 NAD(+) <=> 3 H(+) + 2 NADH(2-) + UDP-alpha-D-glucuronate(3-)  (intracellular)
   Genes: AMIS_51250

9. D-Altronate:NAD+ 3-oxidoreductase, EC 1.1.1.57, 1.1.1.58
   H(+) + NADH(2-) + D-Tagaturonate <=> D-altronate + NAD(+)  (intracellular)
   Genes: AMIS_46530

10. D-altronate hydro-lyase (2-dehydro-3-deoxy-D-gluconate-forming), EC 4.2.1.7
   H2O + 2-dehydro-3-deoxy-D-gluconate <=> D-altronate  (intracellular)
   Genes: AMIS_46550

11. D-Galacturonate aldose-ketose-isomerase, EC 5.3.1.12
   D-Tagaturonate <=> alpha-D-galacturonate  (intracellular)
   Genes: AMIS_46540 or AMIS_55120

12. Pectin pectylhydrolase, EC 3.1.1.11
   H2O + a pectin <=> methanol + Pectate  (intracellular)
   Genes: AMIS_18940

13. (1->4)-alpha-D-galacturonan reducing-end-disaccharide-lyase, EC 4.2.2.2, 4.2.2.9
   4-(4-deoxy-alpha-D-gluc-4-enuronosyl)-D-galacturonate + Pectate <=> Pectate  (intracellular)
   Genes: AMIS_43970 or AMIS_43990 or AMIS_55080 or AMIS_58590

14. ATP:L-xylulose 1-phosphotransferase, EC 2.7.1.5
   ATP + L-Xylulose <=> ADP + L-Xylulose 1-phosphate  (intracellular)
   Genes: AMIS_34630

Genes: AMIS_62000, AMIS_52230, AMIS_55650, AMIS_10360, AMIS_22430, AMIS_10350, AMIS_75310, AMIS_51250, AMIS_46540, AMIS_55120, AMIS_55110, AMIS_46550, AMIS_46530, AMIS_18940, AMIS_43970, AMIS_43990, AMIS_55080, AMIS_58590, AMIS_34630

Subsystem: Pentose and glucuronate interconversions